One subsystem of Path2Models BMID000000142803, a genome-scale metabolic model of Candidatus Kinetoplastibacterium desouzaii TCC079E: 3 reactions and 3 genes.
The model assigns no subsystems; reactions are grouped by the KEGG pathway of their KEGG reaction, so a group may be only a fragment of its pathway. Arrows are two-way because the pipeline did not curate directions.

1. L-2-aminoadipate:2-oxoglutarate aminotransferase, EC 2.6.1.39
   2-oxoglutarate + L-2-aminoadipate <-> 2-oxoadipate(2-) + L-glutamate  (intracellular)
   Genes: CDSE_0137

2. 2-Oxoadipate:lipoamde 2-oxidoreductase(decarboxylating and acceptor-succinylating), EC 1.2.4.2
   2 H(+) + 2-oxoadipate(2-) + Enzyme N6-(lipoyl)lysine <-> CO(2) + [Dihydrolipoyllysine-residue succinyltransferase] S-glutaryldihydrolipoyllysine  (intracellular)
   Genes: CDSE_0714

3. Glutaryl-CoA:dihydrolipoamide S-succinyltransferase, EC 2.3.1.61
   dihydrolipoylprotein + glutaryl-CoA(5-) <-> CoA + [Dihydrolipoyllysine-residue succinyltransferase] S-glutaryldihydrolipoyllysine  (intracellular)
   Genes: CDSE_0712

Subsystem: Lysine degradation